One subsystem of AGORA2 Salmonella enterica subsp enterica serovar Enteritidis str CVM 81 2490, a genome-scale metabolic model of Salmonella enterica subsp enterica serovar Enteritidis str CVM 81 2490, version 2.01: 10 reactions and 10 genes.

1. (S)-3-Hydroxybutanoyl-coa[c] 3-epimerase, EC 5.1.2.3
   (S)-3-hydroxybutanoyl-CoA(4-) <=> (R)-3-hydroxybutanoyl-CoA(4-)  (cytosol)
   Genes: SEEE2490_RS26530 or SEEE2490_RS24760
   MetaNetX MNXR6494

2. (R)-3-Hydroxybutanoate:NAD+ oxidoreductase, EC 1.1.1.30
   (R)-3-hydroxybutyrate + NAD+ <=> Acetoacetate + H+ + NADH  (cytosol)
   Genes: SEEE2490_RS44365
   MetaNetX MNXR943

3. Acetyl-CoA:acetoacetyl-CoA transferase, reversible, EC 2.8.3.8
   Acetoacetyl-CoA + Acetate <=> Acetoacetate + Acetyl-CoA  (cytosol)
   Genes: SEEE2490_RS28910 and SEEE2490_RS28910
   MetaNetX MNXR340

4. acetyl-CoA: 4-hydroxybutanoate CoA transferase, EC 2.8.3.-
   4-Hydroxybutanoate + Acetyl-CoA <=> 4-Hydroxybutyryl-CoA + Acetate  (cytosol)
   Genes: SEEE2490_RS45395
   MetaNetX MNXR16028

5. Acetyl-CoA:butyrate-CoA transferase, reversible, EC 2.8.3.8
   Acetate + Butanoyl-CoA <=> Acetyl-CoA + Butyrate  (cytosol)
   Genes: SEEE2490_RS28910 and SEEE2490_RS28910
   MetaNetX MNXR980

6. glutaryl-CoA dehydrogenase, EC 1.3.8.6
   FAD + glutaryl-CoA(5-) + H+ => crotonoyl-CoA(4-) + CO2 + FADH2  (cytosol)
   MetaNetX MNXR83034

7. acyl-CoA dehydrogenase (butanoyl-CoA), EC 1.3.8.1
   crotonoyl-CoA(4-) + H+ + NADH <=> Butanoyl-CoA + NAD+  (cytosol)
   Genes: SEEE2490_RS30535
   MetaNetX MNXR410

8. Hydroxymethylglutaryl-CoA lyase, EC 4.1.3.4
   Hydroxymethylglutaryl-CoA => Acetoacetate + Acetyl-CoA  (cytosol)
   Genes: SEEE2490_RS45405
   MetaNetX MNXR2984

9. succinate-semialdehyde dehydrogenase (NAD), reversible, EC 1.2.1.16, 1.2.1.24
   H2O + NAD+ + Succinic semialdehyde <=> 2 H+ + NADH + Succinate  (cytosol)
   Genes: SEEE2490_RS39750 or SEEE2490_RS26045
   MetaNetX MNXR4909

10. succinate-semialdehyde dehydrogenase (NADP), reversible, EC 1.2.1.16
   H2O + NADP+ + Succinic semialdehyde <=> 2 H+ + NADPH + Succinate  (cytosol)
   Genes: SEEE2490_RS42325
   MetaNetX MNXR4910

Genes: SEEE2490_RS26530, SEEE2490_RS24760, SEEE2490_RS28910, SEEE2490_RS45395, SEEE2490_RS30535, SEEE2490_RS44365, SEEE2490_RS45405, SEEE2490_RS39750, SEEE2490_RS26045, SEEE2490_RS42325

Subsystem: Butanoate metabolism